One subsystem of Path2Models BMID000000140522, a genome-scale metabolic model of Mycoplasma suis (strain KI_3806): 8 reactions and 6 genes.
The model assigns no subsystems; reactions are grouped by the KEGG pathway of their KEGG reaction, so a group may be only a fragment of its pathway. Arrows are two-way because the pipeline did not curate directions.

reaction | equation | compartment | EC | gene rule | PMID
CDP-diacylglycerol:sn-glycerol-3-phosphate 3-phosphatidyltransferase | H(+) + CMP + 3-(3-sn-phosphatidyl)-sn-glycerol 1-phosphate <-> a CDP-diacylglycerol + sn-glycerol 3-phosphate(2-) | intracellular | 2.7.8.5 | Msui04050 | -
CTP:phosphatidate cytidyltransferase | H(+) + diphosphate(3-) + a CDP-diacylglycerol <-> H(+) + a 1,2-diacylglycerol-3-phosphate + CTP(3-) | intracellular | 2.7.7.41 | Msui04390 or MetaCyc_GHCI_453_MONOMER | -
CTP:choline-phosphate cytidylyltransferase | H(+) + choline phosphate + CTP(3-) <-> H(+) + diphosphate(3-) + CDP-choline(1-) | intracellular | 2.7.7.15 | - | -
CDP-choline:1,2-diacyl-sn-glycerol cholinephosphotransferase | H(+) + a 1,2-diacyl-sn-glycero-3-phosphocholine + CMP <-> CDP-choline(1-) + 1,2-diacyl-sn-glycerol | intracellular | 2.7.8.2 | - | -
CDP-diacylglycerol:phosphatidylglycerol 3-phosphatidyltransferase | H(+) + CMP + a cardiolipin <-> a CDP-diacylglycerol + sn-glycerol 3-phosphate(2-) | intracellular | 2.7.8.-, 2.7.8.5 | Msui00150 or MetaCyc_GHCI_16_MONOMER | -
R07390 | alditol + a cardiolipin <-> 2 sn-glycerol 3-phosphate(2-) | intracellular | 2.7.8.- | Msui00150 or MetaCyc_GHCI_16_MONOMER | -
Phosphatidylglycerophosphate phosphohydrolase | H2O + 3-(3-sn-phosphatidyl)-sn-glycerol 1-phosphate <-> sn-glycerol 3-phosphate(2-) + phosphate | intracellular | 3.1.3.27 | - | -
ATP:choline phosphotransferase | H(+) + choline phosphate + ADP <-> ATP + choline | intracellular | 2.7.1.32 | MetaCyc_GHCI_445_MONOMER | -

Genes: Msui04390, MetaCyc_GHCI_453_MONOMER, Msui04050, Msui00150, MetaCyc_GHCI_16_MONOMER, MetaCyc_GHCI_445_MONOMER

Subsystem: Glycerophospholipid metabolism